Terpenoid backbone biosynthesis in Desulfurella acetivorans A63
Subsystem of KBase model GCF_000517565.1, a genome-scale metabolic model of Desulfurella acetivorans A63. It holds 12 reactions and 7 genes.
The model file names no subsystems; reactions are grouped by the subsystem or pathway that their identifiers have in BiGG, VMH, KEGG or MetaCyc, so a group may be only a fragment of its pathway.

- NADPH + H+ + 1-Hydroxy-2-methyl-2-butenyl 4-diphosphate => H2O + NADP + DMAPP in the cytosol. dimethyallyl diphosphate:NADP+ oxidoreductase (EC 1.17.1.2), encoded by DESACE_RS04895. KEGG R07219.
- Isopentenyldiphosphate + DMAPP => PPi + H+ + Geranyldiphosphate in the cytosol. Dimethylallyl-diphosphate:isopentenyl-diphosphate (EC 2.5.1.1), encoded by DESACE_RS08385. KEGG R01658.
- Isopentenyldiphosphate + Geranyldiphosphate => PPi + H+ + Farnesyldiphosphate in the cytosol. Geranyl-diphosphate:isopentenyl-diphosphate geranyltrans-transferase (EC 2.5.1.10), encoded by DESACE_RS08385. KEGG R02003.
- 8 Isopentenyldiphosphate + Farnesyldiphosphate <=> 8 PPi + 8 H+ + Bactoprenyl diphosphate in the cytosol. Undecaprenyl diphosphate synthase (EC 2.5.1.31), encoded by DESACE_RS05205.
- 3 Isopentenyldiphosphate + Farnesyldiphosphate => 3 PPi + 3 H+ + all-trans-Hexaprenyl diphosphate in the cytosol. (2E,6E)-farnesyl-diphosphate:isopentenyl-diphosphate farnesyltranstransferase (adding 3 isopentenyl units) (EC 2.5.1.83), no gene assigned. KEGG R09245.
- NADP + 2-C-methyl-D-erythritol4-phosphate <=> NADPH + H+ + 1-deoxy-D-xylulose5-phosphate in the cytosol. 1-Deoxy-D-xylulose-5-phosphate isomeroreductase (EC 1.1.1.267), encoded by DESACE_RS05195. KEGG R05688.
- NADH + H+ + 1-Hydroxy-2-methyl-2-butenyl 4-diphosphate => H2O + NAD + DMAPP in the cytosol. 1-hydroxy-2-methyl-2-(E)-butenyl 4-diphosphate reductase (dmpp) (EC 1.17.1.2), encoded by DESACE_RS04895. KEGG R08210.
- NADH + H+ + 1-Hydroxy-2-methyl-2-butenyl 4-diphosphate => H2O + NAD + Isopentenyldiphosphate in the cytosol. isopentenyl-diphosphate:NAD+ oxidoreductase (EC 1.17.1.2), encoded by DESACE_RS04895. KEGG R08209.
- CTP + 2-C-methyl-D-erythritol4-phosphate <=> PPi + 4--cytidine5-diphospho-2-C-methyl-D-erythritol in the cytosol. CTP: 2-C-Methyl-D-erythritol 4-phosphate cytidylyltransferase (EC 2.7.7.60), encoded by DESACE_RS07490. KEGG R05633.
- ATP + 4--cytidine5-diphospho-2-C-methyl-D-erythritol <=> ADP + H+ + 2-phospho-4--cytidine5-diphospho-2-C-methyl-D-erythritol in the cytosol. ATP:4-(Cytidine 5'-diphospho)-2-C-methyl-D-erythritol 2-phosphotransferase (EC 2.7.1.148), encoded by DESACE_RS00155. KEGG R05634.
- 2-phospho-4--cytidine5-diphospho-2-C-methyl-D-erythritol <=> CMP + 2-C-methyl-D-erythritol2-4-cyclodiphosphate in the cytosol. 2-Phospho-4-(cytidine 5'-diphospho)-2-C-methyl-D-erythritol CMP-lyase (cyclizing) (EC 4.6.1.12), encoded by DESACE_RS08305. KEGG R05637.
- NADPH + H+ + 1-Hydroxy-2-methyl-2-butenyl 4-diphosphate => H2O + NADP + Isopentenyldiphosphate in the cytosol. isopentenyl-diphosphate:NAD(P)+ oxidoreductase (EC 1.17.1.2), encoded by DESACE_RS04895. KEGG R05884.